Pathway: Ubiquinone and other terpenoid-quinone biosynthesis - Flavobacterium psychrophilum V4-24
KEGG pathway fpw00130
Organism: Flavobacterium psychrophilum V4-24 (Prokaryotes > Bacteria > Bacteroidota > Flavobacterium)
Projected from a reference pathway through KEGG orthologs, so not all of it need apply to this organism.
Only part of this genome's gene assignments is listed here.
Class: Metabolism > Metabolism of cofactors and vitamins

Ubiquinone (UQ), also called coenzyme Q, and plastoquinone (PQ) are electron carriers in oxidative phosphorylation and photosynthesis, respectively. The quinoid nucleus of ubiquinone is derived from the shikimate pathway; 4-hydroxybenzoate is directly formed from chorismate in bacteria, while it can be formed from either chorismate or tyrosine in yeast. The following biosynthesis of terpenoid moiety involves reactions of prenylation, decarboxylation, and three hydroxylations alternating with three methylations. The order of these reactions are somewhat different between bacteria and yeast. Phylloquinone (vitamin K1), menaquinone (vitamin K2), and tocopherol (vitamin E) are fat-soluble vitamins. Phylloquinone is a compound present in all photosynthetic plants serving as a cofactor for photosystem I-mediated electron transport. Menaquinone is an obligatory component of the electron-transfer pathway in bacteria.

## Menaquinone biosynthesis, chorismate (+ polyprenyl-PP) => menaquinol (module M00116, partly present)
1) Chorismate <=> Isochorismate (R01717, EC 5.4.4.2). Catalysed by isochorismate synthase: IA04_03200.
2) Isochorismate => 2-Succinyl-5-enolpyruvyl-6-hydroxy-3-cyclohexene-1-carboxylate. Isochorismate + 2-Oxoglutarate <=> 2-Succinyl-5-enolpyruvyl-6-hydroxy-3-cyclohexene-1-carboxylate + CO2 (R08165, EC 2.2.1.9). Catalysed by 2-succinyl-5-enolpyruvyl-6-hydroxy-3-cyclohexene-1-carboxylate synthase: IA04_08040.
3) 2-Succinyl-5-enolpyruvyl-6-hydroxy-3-cyclohexene-1-carboxylate => (1R,6R)-6-Hydroxy-2-succinylcyclohexa-2,4-diene-1-carboxylate. Reaction R08166.
4) (1R,6R)-6-Hydroxy-2-succinylcyclohexa-2,4-diene-1-carboxylate => 2-Succinylbenzoate. 2-Succinylbenzoate + H2O <=> (1R,6R)-6-Hydroxy-2-succinylcyclohexa-2,4-diene-1-carboxylate (R04031, EC 4.2.1.113). Catalysed by o-succinylbenzoate synthase: IA04_02395.
5) 2-Succinylbenzoate => 2-Succinylbenzoyl-CoA. ATP + 2-Succinylbenzoate + CoA <=> AMP + Diphosphate + 2-Succinylbenzoyl-CoA (R04030, EC 6.2.1.26). Catalysed by o-succinylbenzoate---CoA ligase: IA04_07660.
6) 2-Succinylbenzoyl-CoA <=> 1,4-Dihydroxy-2-naphthoyl-CoA. 2-Succinylbenzoyl-CoA <=> 1,4-Dihydroxy-2-naphthoyl-CoA + H2O (R07263, EC 4.1.3.36). Catalysed by naphthoate synthase: IA04_02280.
7) 1,4-Dihydroxy-2-naphthoyl-CoA => 1,4-Dihydroxy-2-naphthoate. 1,4-Dihydroxy-2-naphthoyl-CoA + H2O <=> 1,4-Dihydroxy-2-naphthoate + CoA (R07262, EC 3.1.2.28). Catalysed by 1,4-dihydroxy-2-naphthoyl-CoA hydrolase: IA04_03205.
8) 1,4-Dihydroxy-2-naphthoate + all-trans-Polyprenyl diphosphate => Demethylmenaquinol. all-trans-Polyprenyl diphosphate + 1,4-Dihydroxy-2-naphthoate <=> Demethylmenaquinol + Diphosphate + CO2 (R10757, EC 2.5.1.74). Catalysed by 1,4-dihydroxy-2-naphthoate polyprenyltransferase: IA04_02285.
9) Demethylmenaquinol => Menaquinol. Demethylmenaquinol + S-Adenosyl-L-methionine <=> Menaquinol + S-Adenosyl-L-homocysteine (R09736, EC 2.1.1.163). Catalysed by demethylmenaquinone methyltransferase / 2-methoxy-6-polyprenyl-1,4-benzoquinol methylase: IA04_01520.

## Further reactions
  2-Methoxy-6-all-trans-polyprenyl-1,4-benzoquinol => 5-Methoxy-2-methyl-3-(all-trans-polyprenyl)benzene-1,4-diol. S-Adenosyl-L-methionine + 2-Methoxy-6-all-trans-polyprenyl-1,4-benzoquinol <=> S-Adenosyl-L-homocysteine + 5-Methoxy-2-methyl-3-(all-trans-polyprenyl)benzene-1,4-diol (R09737, EC 2.1.1.201). Catalysed by demethylmenaquinone methyltransferase / 2-methoxy-6-polyprenyl-1,4-benzoquinol methylase: IA04_01520.
  3-(4-Hydroxyphenyl)pyruvate => Homogentisate. 3-(4-Hydroxyphenyl)pyruvate + Oxygen <=> Homogentisate + CO2 (R02521, EC 1.13.11.27). Catalysed by 4-hydroxyphenylpyruvate dioxygenase: IA04_01020.
  2-Polyprenyl-6-methoxy-1,4-benzoquinone + S-Adenosyl-L-methionine <=> 2-Polyprenyl-3-methyl-6-methoxy-1,4-benzoquinone + S-Adenosyl-L-homocysteine (R08774). Catalysed by demethylmenaquinone methyltransferase / 2-methoxy-6-polyprenyl-1,4-benzoquinol methylase: IA04_01520.
